Inositol phosphate metabolism in Caulobacter vibrioides NA1000
Subsystem of KBase model GCF_000022005.1, a genome-scale metabolic model of Caulobacter vibrioides NA1000. It holds 5 reactions and 4 genes.
The model file names no subsystems; reactions are grouped by the subsystem or pathway that their identifiers have in BiGG, VMH, KEGG or MetaCyc, so a group may be only a fragment of its pathway.

reaction | equation | compartment | EC | gene rule | PMID
rxn00881_c0: 1D-myo-Inositol 1-phosphate phosphohydrolase | H2O + Inositol 1-phosphate → Phosphate + L-Inositol | cytosol | 3.1.3.25 | CCNA_03378 | -
rxn00882_c0: 1D-myo-Inositol 4-phosphate phosphohydrolase | H2O + Inositol 4-phosphate → Phosphate + L-Inositol | cytosol | 3.1.3.25 | CCNA_03378 | -
rxn02007_c0: 2,4,6/3,5-Pentahydroxycyclohexanone hydro-lyase | 2-Inosose → H2O + DKDI | cytosol | 4.2.1.44 | iolE | -
rxn12147_c0: 3D-(3,5/4)-Trihydroxycyclohexane-1,2-dione acylhydrolase (decyclizing) | H2O + DKDI → H+ + 5-Deoxy glucuronic acid | cytosol | 3.7.1.-, 3.7.1.22 | iolD | -
rxn12146_c0: 5-Deoxy-glucuranate isomerase | 5-Deoxy glucuronic acid ⇌ DKH | cytosol | 5.3.1.- | iolB | -